# Monobactam biosynthesis - Shewanella sp. ANA-3
KEGG pathway shn00261
Organism: Shewanella sp. ANA-3 (Prokaryotes > Bacteria > other Gammaproteobacteria > Shewanella)
The steps and any description are KEGG's general ones. This genome's genes are matched to them by orthology.
Class: Metabolism > Biosynthesis of other secondary metabolites

Monobactams are beta-lactam antibiotics containing a monocyclic beta-lactam nucleus, which is structurally different from penicillin and cephalosporin core structures with another fused ring. This diagram shows biosynthesis of nocardicin A, a naturally occurring monobactam, via the pentapeptide formed by condensation of L-4-hydroxyphenylglycine (L-pHPG), L-arginine and L-serine. Other naturally occurring monobactams are also shown but the biosynthetic pathway is not yet fully characterized. Sulfazecin and other 3-aminomonobactamic acid derivatives are derived from serine or threonine, and tabtoxinine-beta-lactam is a phytotoxin. Aztreonam, a synthetic monobactam originally isolated as SQ 26,180 from Chromobacterium violaceum, is the first clinically used monobactam.

Reactions
  L-Aspartate => 4-Phospho-L-aspartate. ATP + L-Aspartate <=> ADP + 4-Phospho-L-aspartate (R00480, EC 2.7.2.4). Catalysed by aspartate kinase: Shewana3_1129, Shewana3_0652; bifunctional aspartokinase / homoserine dehydrogenase 1: Shewana3_1139; bifunctional aspartokinase / homoserine dehydrogenase 2: Shewana3_3613.
  Sulfate => Adenylyl sulfate. ATP + Sulfate <=> Diphosphate + Adenylyl sulfate (R00529, EC 2.7.7.4). Catalysed by sulfate adenylyltransferase subunit 1: Shewana3_0864; sulfate adenylyltransferase subunit 2: Shewana3_0863.
  Pyruvate + L-Aspartate 4-semialdehyde => (2S,4S)-4-Hydroxy-2,3,4,5-tetrahydrodipicolinate. L-Aspartate 4-semialdehyde + Pyruvate <=> (2S,4S)-4-Hydroxy-2,3,4,5-tetrahydrodipicolinate + H2O (R10147, EC 4.3.3.7). Catalysed by 4-hydroxy-tetrahydrodipicolinate synthase: Shewana3_1656.
  (2S,4S)-4-Hydroxy-2,3,4,5-tetrahydrodipicolinate => 2,3,4,5-Tetrahydrodipicolinate. 2,3,4,5-Tetrahydrodipicolinate + NAD+ + H2O <=> (2S,4S)-4-Hydroxy-2,3,4,5-tetrahydrodipicolinate + NADH + H+ (R04198, EC 1.17.1.8). Catalysed by 4-hydroxy-tetrahydrodipicolinate reductase: Shewana3_0966.
  (2S,4S)-4-Hydroxy-2,3,4,5-tetrahydrodipicolinate => 2,3,4,5-Tetrahydrodipicolinate. 2,3,4,5-Tetrahydrodipicolinate + NADP+ + H2O <=> (2S,4S)-4-Hydroxy-2,3,4,5-tetrahydrodipicolinate + NADPH + H+ (R04199, EC 1.17.1.8). Catalysed by 4-hydroxy-tetrahydrodipicolinate reductase: Shewana3_0966.

Other genes on the map
  Shewana3_1477: aspartate semialdehyde dehydrogenase [K00133; EC 1.2.1.11]
